# Sulfur cycle - Spirosoma linguale
KEGG pathway sli01320
Organism: Spirosoma linguale (Prokaryotes > Bacteria > Bacteroidota > Spirosoma)
Projected from a reference pathway through KEGG orthologs, so not all of it need apply to this organism.
Class: Pathway map

Assimilatory sulfate reduction, sulfate => H2S (module M00176, complete in this genome)
1) Sulfate => Adenylyl sulfate. ATP + Sulfate <=> Diphosphate + Adenylyl sulfate (R00529, EC 2.7.7.4). Catalysed by sulfate adenylyltransferase subunit 1: Slin_1693; sulfate adenylyltransferase subunit 2: Slin_1696.
2) Adenylyl sulfate => 3'-Phosphoadenylyl sulfate. ATP + Adenylyl sulfate <=> ADP + 3'-Phosphoadenylyl sulfate (R00509, EC 2.7.1.25). Catalysed by adenylylsulfate kinase: Slin_5380.
3) 3'-Phosphoadenylyl sulfate => Sulfite. Thioredoxin + 3'-Phosphoadenylyl sulfate <=> Thioredoxin disulfide + Sulfite + Adenosine 3',5'-bisphosphate (R02021, EC 1.8.4.8). Catalysed by phosphoadenosine phosphosulfate reductase: Slin_1697.
4) Sulfite => Hydrogen sulfide. Hydrogen sulfide + 6 Oxidized ferredoxin + 3 H2O <=> Sulfite + 6 Reduced ferredoxin + 6 H+ (R00859, EC 1.8.7.1). Catalysed by sulfite reductase (ferredoxin): Slin_2051.

Further reactions
* Thiosulfate => Tetrathionate. 2 Thiosulfate + 2 Ferricytochrome c <=> Tetrathionate + 2 Ferrocytochrome c (R00029, EC 1.8.2.2). Catalysed by thiosulfate dehydrogenase: Slin_4873, Slin_6947.
* Thiosulfate => Sulfate. Thiosulfate + 5 H2O + 8 Ferricytochrome c <=> 2 Sulfate + 8 Ferrocytochrome c + 10 H+ (R10151). Catalysed by sulfane dehydrogenase subunit SoxC: Slin_2735; S-disulfanyl-L-cysteine oxidoreductase SoxD: Slin_2734.
* Hydrogen sulfide => L-Cysteine. O-Acetyl-L-serine + Hydrogen sulfide <=> L-Cysteine + Acetate (R00897, EC 2.5.1.47). Catalysed by cysteine synthase: Slin_1589, Slin_4776.

Other genes on the map
* Slin_3604: DoxX family protein [K16937; EC 1.8.5.2]

Modules complete in this genome
* Cysteine biosynthesis, serine => cysteine (M00021)
* Assimilatory sulfate reduction, sulfate => H2S (M00176)
